One subsystem of AGORA2 Streptococcus agalactiae MRI Z1 022, a genome-scale metabolic model of Streptococcus agalactiae MRI Z1 022, version 2.01: 11 reactions and 11 genes.

- Acetyl-CoA + Butanoyl-CoA <=> 3-Oxohexanoyl-CoA + CoA in the cytosol. acetyl-CoA C-acyltransferase (butanoyl-CoA) (r) (EC 2.3.1.16), encoded by SAG0140_RS112970 or (WP_000796107.1 or SAG0140_RS112970). MetaNetX MNXR343.
- Acetyl-CoA + Hexanoyl-CoA (n-C6:0CoA) <=> 3-Oxooctanoyl-CoA + CoA in the cytosol. acetyl-CoA C-acyltransferase (hexanoyl-CoA) (r) (EC 2.3.1.16), encoded by SAG0140_RS112970. MetaNetX MNXR344.
- Acetyl-CoA + Octanoyl-CoA (n-C8:0CoA) <=> 3-Oxodecanoyl-CoA + CoA in the cytosol. acetyl-CoA C-acyltransferase (octanoyl-CoA) (r) (EC 2.3.1.16), encoded by SAG0140_RS112970. MetaNetX MNXR345.
- Acetyl-CoA + Decanoyl-CoA (n-C10:0CoA) <=> 3-Oxododecanoyl-CoA + CoA in the cytosol. acetyl-CoA C-acyltransferase (decanoyl-CoA) (r) (EC 2.3.1.16), encoded by SAG0140_RS112970. MetaNetX MNXR346.
- Acetyl-CoA + Dodecanoyl-CoA (n-C12:0CoA) <=> 3-Oxotetradecanoyl-CoA + CoA in the cytosol. acetyl-CoA C-acyltransferase (dodecanoyl-CoA) (r) (EC 2.3.1.16), encoded by SAG0140_RS112970. MetaNetX MNXR347.
- Acetyl-CoA + Tetradecanoyl-CoA (n-C14:0CoA) <=> 3-oxopalmitoyl-CoA(4-) + CoA in the cytosol. acetyl-CoA C-acyltransferase (tetradecanoyl-CoA) (r) (EC 2.3.1.16), encoded by SAG0140_RS112970. MetaNetX MNXR348.
- acyl carrier protein + Acetyl-CoA <=> Acetyl-ACP + CoA in the cytosol. Acetyl Coenzyme A Acp Transacylase (EC 2.3.1.38), encoded by (SAG0140_RS115620 or SAG0140_RS120035) and SAG0140_RS115645. MetaNetX MNXR35617.
- (S)-3-Hydroxyacyl-CoA + NAD+ <=> 3-Oxoacyl-CoA + H+ + NADH in the cytosol. (3S)-3-Hydroxyacyl-CoA:NAD+ oxidoreductase, encoded by SAG0140_RS118130.
- 3-Hydroxybutanoyl-CoA + NADP+ <=> Acetoacetyl-CoA + 2 H+ + NADPH in the cytosol. (S)-3-Hydroxybutanoyl-CoA:NADP+ oxidoreductase, encoded by WP_000153115.1 or SAG0140_RS118130.
- acyl carrier protein + Malonyl-CoA <=> CoA + Malonyl-[acyl-carrier protein] in the cytosol. Malonyl Coenzyme A-Acp Transacylase (EC 2.3.1.85), encoded by WP_001045399.1 or SAG0140_RS115630. MetaNetX MNXR35619.
- O2 + Palmitoyl-CoA (n-C16:0CoA) + All-trans-Retinol => Retinyl Palmitate + CoA + H2O in the cytosol. Palmitoyl-CoA:retinol O-acyltransferase, encoded by SAG0140_RS121445 or WP_032457461.1.

Subsystem: Fatty acid oxidation